Glycolysis (SMP0511119)

Organism: Bacteroides massiliensis
Category: Metabolite Pathway / Metabolic
Propagated by homology from SMP0290558

Description
Glycolysis is a metabolic pathway consisting of ten reactions that convert glucose to pyruvate, releasing energy to form ATP and NADH. It occurs in two phases: the chemical priming phase and the energy-yielding phase. In the priming phase, D-glucose, which can be imported or derived from galactose metabolism, is phosphorylated to glucose-6-phosphate by a hexokinase-like enzyme, using ATP. This is then converted to fructose-6-phosphate, which is further phosphorylated to fructose-1,6-bisphosphate by 6-phosphofructokinase, also using ATP. Aldolase then splits fructose-1,6-bisphosphate into dihydroxyacetone phosphate and glyceraldehyde-3-phosphate, which can interconvert via triosephosphate isomerase. In the energy-yielding phase, glyceraldehyde-3-phosphate is converted to 1,3-bisphosphoglycerate by glyceraldehyde-3-phosphate dehydrogenase, producing NADH in the process. ATP is generated when 1,3-bisphosphoglycerate is converted to 3-phosphoglycerate. Further steps involve the conversion of 3-phosphoglycerate to 2-phosphoglycerate by phosphoglycerate mutase, followed by conversion to phosphoenolpyruvate by enolase. Finally, pyruvate kinase converts phosphoenolpyruvate to pyruvate, producing ATP in the process. Pyruvate then participates in further metabolic pathways, including pyruvate metabolism, tyrosine metabolism, and the synthesis of pantothenate and CoA.